Pathway: Fatty acid biosynthesis - Oryza sativa japonica (Japanese rice) (RAPDB)
KEGG pathway dosa00061
Organism: Oryza sativa japonica (Japanese rice) (RAPDB) (Eukaryotes > Plants > Monocots > Grass family)
Projected from a reference pathway through KEGG orthologs, so not all of it need apply to this organism.
Class: Metabolism > Lipid metabolism

[Fatty acid biosynthesis, elongation (module M00083, complete in this genome)]
Step 1: Acetyl-[acyl-carrier protein] + Malonyl-[acyl-carrier protein] => Acetoacetyl-[acp]. Acetyl-[acyl-carrier protein] + Malonyl-[acyl-carrier protein] <=> Acetoacetyl-[acp] + CO2 + Acyl-carrier protein (R04355, EC 2.3.1.179). Catalysed by 3-oxoacyl-[acyl-carrier-protein] synthase II: (RAP-DB) Os02g0196900 (Os02g0196900), (RAP-DB) Os04g0445700 (Os04g0445700), (RAP-DB) Os06g0196600 (Os06g0196600), (RAP-DB) Os07g0616200 (Os07g0616200).
Step 2: Acetoacetyl-[acp] <=> (3R)-3-Hydroxybutanoyl-[acyl-carrier protein]. (3R)-3-Hydroxybutanoyl-[acyl-carrier protein] + NADP+ <=> Acetoacetyl-[acp] + NADPH + H+ (R04533, EC 1.1.1.100). Catalysed by 3-oxoacyl-[acyl-carrier protein] reductase: (RAP-DB) Os03g0748100 (Os03g0748100), (RAP-DB) Os04g0376300 (Os04g0376300), (RAP-DB) Os06g0185100 (Os06g0185100), (RAP-DB) Os07g0170000 (Os07g0170000), Os07g0170033, (RAP-DB) Os07g0561500 (Os07g0561500), (RAP-DB) Os10g0456100 (Os10g0456100), (RAP-DB) Os12g0242700 (Os12g0242700).
Step 3: (3R)-3-Hydroxybutanoyl-[acyl-carrier protein] <=> But-2-enoyl-[acyl-carrier protein]. (3R)-3-Hydroxybutanoyl-[acyl-carrier protein] <=> But-2-enoyl-[acyl-carrier protein] + H2O (R04428, EC 4.2.1.59). Catalysed by 3-hydroxyacyl-[acyl-carrier-protein] dehydratase: (RAP-DB) Os05g0435700 (Os05g0435700), (RAP-DB) Os08g0225000 (Os08g0225000).
Step 4: But-2-enoyl-[acyl-carrier protein] <=> Butyryl-[acp]. Butyryl-[acp] + NAD+ <=> But-2-enoyl-[acyl-carrier protein] + NADH + H+ (R04429, EC 1.3.1.9). Catalysed by enoyl-[acyl-carrier protein] reductase I: (RAP-DB) Os08g0327400 (Os08g0327400), (RAP-DB) Os09g0277800 (Os09g0277800). Alternatively: Butyryl-[acp] + NADP+ <=> But-2-enoyl-[acyl-carrier protein] + NADPH + H+ (R04430, EC 1.3.1.10, 1.3.1.-). Catalysed by enoyl-[acyl-carrier protein] reductase I: (RAP-DB) Os08g0327400, (RAP-DB) Os09g0277800; mitochondrial enoyl-[acyl-carrier protein] reductase / trans-2-enoyl-CoA reductase: Os11g0102500, Os12g0102100.
Step 5: Butyryl-[acp] + Malonyl-[acyl-carrier protein] => 3-Oxohexanoyl-[acp]. Butyryl-[acp] + Malonyl-[acyl-carrier protein] <=> 3-Oxohexanoyl-[acp] + CO2 + Acyl-carrier protein (R04952, EC 2.3.1.179). Catalysed by 3-oxoacyl-[acyl-carrier-protein] synthase II: (RAP-DB) Os02g0196900, (RAP-DB) Os04g0445700, (RAP-DB) Os06g0196600, (RAP-DB) Os07g0616200.
Step 6: 3-Oxohexanoyl-[acp] <=> (3R)-3-Hydroxyhexanoyl-[acyl-carrier protein]. (3R)-3-Hydroxyhexanoyl-[acyl-carrier protein] + NADP+ <=> 3-Oxohexanoyl-[acp] + NADPH + H+ (R04953, EC 1.1.1.100). Catalysed by 3-oxoacyl-[acyl-carrier protein] reductase: (RAP-DB) Os03g0748100, (RAP-DB) Os04g0376300, (RAP-DB) Os06g0185100, (RAP-DB) Os07g0170000, Os07g0170033, (RAP-DB) Os07g0561500, (RAP-DB) Os10g0456100, (RAP-DB) Os12g0242700.
Step 7: (3R)-3-Hydroxyhexanoyl-[acyl-carrier protein] <=> trans-Hex-2-enoyl-[acp]. (3R)-3-Hydroxyhexanoyl-[acyl-carrier protein] <=> trans-Hex-2-enoyl-[acp] + H2O (R04954, EC 4.2.1.59). Catalysed by 3-hydroxyacyl-[acyl-carrier-protein] dehydratase: (RAP-DB) Os05g0435700, (RAP-DB) Os08g0225000.
Step 8: trans-Hex-2-enoyl-[acp] <=> Hexanoyl-[acp]. Hexanoyl-[acp] + NAD+ <=> trans-Hex-2-enoyl-[acp] + NADH + H+ (R04955, EC 1.3.1.9). Catalysed by enoyl-[acyl-carrier protein] reductase I: (RAP-DB) Os08g0327400, (RAP-DB) Os09g0277800. Alternatively: Hexanoyl-[acp] + NADP+ <=> trans-Hex-2-enoyl-[acp] + NADPH + H+ (R04956, EC 1.3.1.10, 1.3.1.-). Catalysed by enoyl-[acyl-carrier protein] reductase I: (RAP-DB) Os08g0327400, (RAP-DB) Os09g0277800; mitochondrial enoyl-[acyl-carrier protein] reductase / trans-2-enoyl-CoA reductase: Os11g0102500, Os12g0102100.
Step 9: Hexanoyl-[acp] + Malonyl-[acyl-carrier protein] => 3-Oxooctanoyl-[acp]. Hexanoyl-[acp] + Malonyl-[acyl-carrier protein] <=> 3-Oxooctanoyl-[acp] + CO2 + Acyl-carrier protein (R04957, EC 2.3.1.179). Catalysed by 3-oxoacyl-[acyl-carrier-protein] synthase II: (RAP-DB) Os02g0196900, (RAP-DB) Os04g0445700, (RAP-DB) Os06g0196600, (RAP-DB) Os07g0616200.
Step 10: 3-Oxooctanoyl-[acp] <=> (3R)-3-Hydroxyoctanoyl-[acyl-carrier protein]. (3R)-3-Hydroxyoctanoyl-[acyl-carrier protein] + NADP+ <=> 3-Oxooctanoyl-[acp] + NADPH + H+ (R04536, EC 1.1.1.100). Catalysed by 3-oxoacyl-[acyl-carrier protein] reductase: (RAP-DB) Os03g0748100, (RAP-DB) Os04g0376300, (RAP-DB) Os06g0185100, (RAP-DB) Os07g0170000, Os07g0170033, (RAP-DB) Os07g0561500, (RAP-DB) Os10g0456100, (RAP-DB) Os12g0242700.
Step 11: (3R)-3-Hydroxyoctanoyl-[acyl-carrier protein] <=> trans-Oct-2-enoyl-[acp]. (3R)-3-Hydroxyoctanoyl-[acyl-carrier protein] <=> trans-Oct-2-enoyl-[acp] + H2O (R04537, EC 4.2.1.59). Catalysed by 3-hydroxyacyl-[acyl-carrier-protein] dehydratase: (RAP-DB) Os05g0435700, (RAP-DB) Os08g0225000.
Step 12: trans-Oct-2-enoyl-[acp] <=> Octanoyl-[acp]. Octanoyl-[acp] + NAD+ <=> trans-Oct-2-enoyl-[acp] + NADH + H+ (R04958, EC 1.3.1.9). Catalysed by enoyl-[acyl-carrier protein] reductase I: (RAP-DB) Os08g0327400, (RAP-DB) Os09g0277800. Alternatively: Octanoyl-[acp] + NADP+ <=> trans-Oct-2-enoyl-[acp] + NADPH + H+ (R04959, EC 1.3.1.10, 1.3.1.-). Catalysed by enoyl-[acyl-carrier protein] reductase I: (RAP-DB) Os08g0327400, (RAP-DB) Os09g0277800; mitochondrial enoyl-[acyl-carrier protein] reductase / trans-2-enoyl-CoA reductase: Os11g0102500, Os12g0102100.
Step 13: Octanoyl-[acp] + Malonyl-[acyl-carrier protein] => 3-Oxodecanoyl-[acp]. Octanoyl-[acp] + Malonyl-[acyl-carrier protein] <=> 3-Oxodecanoyl-[acp] + CO2 + Acyl-carrier protein (R04960, EC 2.3.1.179). Catalysed by 3-oxoacyl-[acyl-carrier-protein] synthase II: (RAP-DB) Os02g0196900, (RAP-DB) Os04g0445700, (RAP-DB) Os06g0196600, (RAP-DB) Os07g0616200.
Step 14: 3-Oxodecanoyl-[acp] <=> (3R)-3-Hydroxydecanoyl-[acyl-carrier protein]. (3R)-3-Hydroxydecanoyl-[acyl-carrier protein] + NADP+ <=> 3-Oxodecanoyl-[acp] + NADPH (R04534, EC 1.1.1.100). Catalysed by 3-oxoacyl-[acyl-carrier protein] reductase: (RAP-DB) Os03g0748100, (RAP-DB) Os04g0376300, (RAP-DB) Os06g0185100, (RAP-DB) Os07g0170000, Os07g0170033, (RAP-DB) Os07g0561500, (RAP-DB) Os10g0456100, (RAP-DB) Os12g0242700.
Step 15: (3R)-3-Hydroxydecanoyl-[acyl-carrier protein] <=> trans-Dec-2-enoyl-[acp]. (3R)-3-Hydroxydecanoyl-[acyl-carrier protein] <=> trans-Dec-2-enoyl-[acp] + H2O (R04535, EC 4.2.1.59). Catalysed by 3-hydroxyacyl-[acyl-carrier-protein] dehydratase: (RAP-DB) Os05g0435700, (RAP-DB) Os08g0225000.
Step 16: trans-Dec-2-enoyl-[acp] <=> Decanoyl-[acp]. Decanoyl-[acp] + NAD+ <=> trans-Dec-2-enoyl-[acp] + NADH + H+ (R04961, EC 1.3.1.9). Catalysed by enoyl-[acyl-carrier protein] reductase I: (RAP-DB) Os08g0327400, (RAP-DB) Os09g0277800. Alternatively: Decanoyl-[acp] + NADP+ <=> trans-Dec-2-enoyl-[acp] + NADPH + H+ (R04962, EC 1.3.1.10, 1.3.1.-). Catalysed by enoyl-[acyl-carrier protein] reductase I: (RAP-DB) Os08g0327400, (RAP-DB) Os09g0277800; mitochondrial enoyl-[acyl-carrier protein] reductase / trans-2-enoyl-CoA reductase: Os11g0102500, Os12g0102100.
Step 17: Decanoyl-[acp] + Malonyl-[acyl-carrier protein] => 3-Oxododecanoyl-[acp]. Decanoyl-[acp] + Malonyl-[acyl-carrier protein] <=> 3-Oxododecanoyl-[acp] + CO2 + Acyl-carrier protein (R04963, EC 2.3.1.179). Catalysed by 3-oxoacyl-[acyl-carrier-protein] synthase II: (RAP-DB) Os02g0196900, (RAP-DB) Os04g0445700, (RAP-DB) Os06g0196600, (RAP-DB) Os07g0616200.
Step 18: 3-Oxododecanoyl-[acp] <=> (3R)-3-Hydroxydodecanoyl-[acyl-carrier protein]. (3R)-3-Hydroxydodecanoyl-[acyl-carrier protein] + NADP+ <=> 3-Oxododecanoyl-[acp] + NADPH + H+ (R04964, EC 1.1.1.100). Catalysed by 3-oxoacyl-[acyl-carrier protein] reductase: (RAP-DB) Os03g0748100, (RAP-DB) Os04g0376300, (RAP-DB) Os06g0185100, (RAP-DB) Os07g0170000, Os07g0170033, (RAP-DB) Os07g0561500, (RAP-DB) Os10g0456100, (RAP-DB) Os12g0242700.
Step 19: (3R)-3-Hydroxydodecanoyl-[acyl-carrier protein] <=> trans-Dodec-2-enoyl-[acp]. (3R)-3-Hydroxydodecanoyl-[acyl-carrier protein] <=> trans-Dodec-2-enoyl-[acp] + H2O (R04965, EC 4.2.1.59). Catalysed by 3-hydroxyacyl-[acyl-carrier-protein] dehydratase: (RAP-DB) Os05g0435700, (RAP-DB) Os08g0225000.
Step 20: trans-Dodec-2-enoyl-[acp] <=> Dodecanoyl-[acyl-carrier protein]. Dodecanoyl-[acyl-carrier protein] + NAD+ <=> trans-Dodec-2-enoyl-[acp] + NADH + H+ (R04724, EC 1.3.1.9). Catalysed by enoyl-[acyl-carrier protein] reductase I: (RAP-DB) Os08g0327400, (RAP-DB) Os09g0277800. Alternatively: Dodecanoyl-[acyl-carrier protein] + NADP+ <=> trans-Dodec-2-enoyl-[acp] + NADPH + H+ (R04725, EC 1.3.1.10, 1.3.1.-). Catalysed by enoyl-[acyl-carrier protein] reductase I: (RAP-DB) Os08g0327400, (RAP-DB) Os09g0277800; mitochondrial enoyl-[acyl-carrier protein] reductase / trans-2-enoyl-CoA reductase: Os11g0102500, Os12g0102100.
Step 21: Dodecanoyl-[acyl-carrier protein] + Malonyl-[acyl-carrier protein] => 3-Oxotetradecanoyl-[acp]. Dodecanoyl-[acyl-carrier protein] + Malonyl-[acyl-carrier protein] <=> 3-Oxotetradecanoyl-[acp] + CO2 + Acyl-carrier protein (R04726, EC 2.3.1.179). Catalysed by 3-oxoacyl-[acyl-carrier-protein] synthase II: (RAP-DB) Os02g0196900, (RAP-DB) Os04g0445700, (RAP-DB) Os06g0196600, (RAP-DB) Os07g0616200.
Step 22: 3-Oxotetradecanoyl-[acp] <=> (3R)-3-Hydroxytetradecanoyl-[acyl-carrier protein]. (3R)-3-Hydroxytetradecanoyl-[acyl-carrier protein] + NADP+ <=> 3-Oxotetradecanoyl-[acp] + NADPH + H+ (R04566, EC 1.1.1.100). Catalysed by 3-oxoacyl-[acyl-carrier protein] reductase: (RAP-DB) Os03g0748100, (RAP-DB) Os04g0376300, (RAP-DB) Os06g0185100, (RAP-DB) Os07g0170000, Os07g0170033, (RAP-DB) Os07g0561500, (RAP-DB) Os10g0456100, (RAP-DB) Os12g0242700.
Step 23: (3R)-3-Hydroxytetradecanoyl-[acyl-carrier protein] <=> trans-Tetradec-2-enoyl-[acp]. (3R)-3-Hydroxytetradecanoyl-[acyl-carrier protein] <=> trans-Tetradec-2-enoyl-[acp] + H2O (R04568, EC 4.2.1.59). Catalysed by 3-hydroxyacyl-[acyl-carrier-protein] dehydratase: (RAP-DB) Os05g0435700, (RAP-DB) Os08g0225000.
Step 24: trans-Tetradec-2-enoyl-[acp] <=> Tetradecanoyl-[acp]. Tetradecanoyl-[acp] + NAD+ <=> trans-Tetradec-2-enoyl-[acp] + NADH + H+ (R04966, EC 1.3.1.9). Catalysed by enoyl-[acyl-carrier protein] reductase I: (RAP-DB) Os08g0327400, (RAP-DB) Os09g0277800. Alternatively: Tetradecanoyl-[acp] + NADP+ <=> trans-Tetradec-2-enoyl-[acp] + NADPH + H+ (R04967, EC 1.3.1.10, 1.3.1.-). Catalysed by enoyl-[acyl-carrier protein] reductase I: (RAP-DB) Os08g0327400, (RAP-DB) Os09g0277800; mitochondrial enoyl-[acyl-carrier protein] reductase / trans-2-enoyl-CoA reductase: Os11g0102500, Os12g0102100.
Step 25: Tetradecanoyl-[acp] + Malonyl-[acyl-carrier protein] => 3-Oxohexadecanoyl-[acp]. Tetradecanoyl-[acp] + Malonyl-[acyl-carrier protein] <=> 3-Oxohexadecanoyl-[acp] + CO2 + Acyl-carrier protein (R04968, EC 2.3.1.179). Catalysed by 3-oxoacyl-[acyl-carrier-protein] synthase II: (RAP-DB) Os02g0196900, (RAP-DB) Os04g0445700, (RAP-DB) Os06g0196600, (RAP-DB) Os07g0616200.
Step 26: 3-Oxohexadecanoyl-[acp] <=> (3R)-3-Hydroxypalmitoyl-[acyl-carrier protein]. (3R)-3-Hydroxypalmitoyl-[acyl-carrier protein] + NADP+ <=> 3-Oxohexadecanoyl-[acp] + NADPH + H+ (R04543, EC 1.1.1.100). Catalysed by 3-oxoacyl-[acyl-carrier protein] reductase: (RAP-DB) Os03g0748100, (RAP-DB) Os04g0376300, (RAP-DB) Os06g0185100, (RAP-DB) Os07g0170000, Os07g0170033, (RAP-DB) Os07g0561500, (RAP-DB) Os10g0456100, (RAP-DB) Os12g0242700.
Step 27: (3R)-3-Hydroxypalmitoyl-[acyl-carrier protein] <=> trans-Hexadec-2-enoyl-[acp]. (3R)-3-Hydroxypalmitoyl-[acyl-carrier protein] <=> trans-Hexadec-2-enoyl-[acp] + H2O (R04544, EC 4.2.1.59). Catalysed by 3-hydroxyacyl-[acyl-carrier-protein] dehydratase: (RAP-DB) Os05g0435700, (RAP-DB) Os08g0225000.
Step 28: trans-Hexadec-2-enoyl-[acp] <=> Hexadecanoyl-[acp]. Hexadecanoyl-[acp] + NAD+ <=> trans-Hexadec-2-enoyl-[acp] + NADH + H+ (R04969, EC 1.3.1.9). Catalysed by enoyl-[acyl-carrier protein] reductase I: (RAP-DB) Os08g0327400, (RAP-DB) Os09g0277800. Alternatively: Hexadecanoyl-[acp] + NADP+ <=> trans-Hexadec-2-enoyl-[acp] + NADPH + H+ (R04970, EC 1.3.1.10, 1.3.1.-). Catalysed by enoyl-[acyl-carrier protein] reductase I: (RAP-DB) Os08g0327400, (RAP-DB) Os09g0277800; mitochondrial enoyl-[acyl-carrier protein] reductase / trans-2-enoyl-CoA reductase: Os11g0102500, Os12g0102100.

[Fatty acid biosynthesis, initiation (module M00082, partly present)]
Step 1: Acetyl-CoA <=> Malonyl-CoA. Reaction R00742. No gene is listed for this step.
Step 2: Malonyl-CoA => Malonyl-[acyl-carrier protein]. Malonyl-CoA + Acyl-carrier protein <=> CoA + Malonyl-[acyl-carrier protein] (R01626, EC 2.3.1.39). Catalysed by [acyl-carrier-protein] S-malonyltransferase: Os03g0297400.
Step 3: From the substrate of step 1: Acetyl-CoA => Acetyl-[acyl-carrier protein]. Reaction R01624. No gene is listed for this step.
Step 4: Acetyl-[acyl-carrier protein] + Malonyl-[acyl-carrier protein] => Acetoacetyl-[acp]. Reaction R04355 ((RAP-DB) Os02g0196900, (RAP-DB) Os04g0445700, (RAP-DB) Os06g0196600, (RAP-DB) Os07g0616200), as in step 1 of module M00083.
* Alternative to steps 3-4: Acetyl-CoA + Malonyl-[acyl-carrier protein] => Acetoacetyl-[acp]. Acetyl-CoA + Malonyl-[acyl-carrier protein] <=> Acetoacetyl-[acp] + CoA + CO2 (R10707, EC 2.3.1.180). Catalysed by 3-oxoacyl-[acyl-carrier-protein] synthase III: Os04g0643300.

[Further reactions]
* Hexadecanoic acid => Palmitoyl-CoA. ATP + Hexadecanoic acid + CoA <=> AMP + Palmitoyl-CoA + Diphosphate (R01280, EC 6.2.1.3). Catalysed by long-chain-fatty-acid---CoA ligase: Os01g0655800, Os01g0681200, Os03g0845500, Os05g0132100, Os05g0317200, Os06g0158000, Os11g0147000, Os11g0169800, Os11g0558300, Os12g0143900, Os12g0168700.
* Acyl-[acyl-carrier protein] + Malonyl-[acyl-carrier protein] => 3-Oxoacyl-[acyl-carrier protein]. Acyl-[acyl-carrier protein] + Malonyl-[acyl-carrier protein] <=> 3-Oxoacyl-[acyl-carrier protein] + CO2 + Acyl-carrier protein (R02768, EC 2.3.1.179). Catalysed by 3-oxoacyl-[acyl-carrier-protein] synthase II: (RAP-DB) Os02g0196900, (RAP-DB) Os04g0445700, (RAP-DB) Os06g0196600, (RAP-DB) Os07g0616200.
* 3-Oxoacyl-[acyl-carrier protein] <=> (3R)-3-Hydroxyacyl-[acyl-carrier protein]. (3R)-3-Hydroxyacyl-[acyl-carrier protein] + NADP+ <=> 3-Oxoacyl-[acyl-carrier protein] + NADPH + H+ (R02767, EC 1.1.1.100). Catalysed by 3-oxoacyl-[acyl-carrier protein] reductase: (RAP-DB) Os03g0748100, (RAP-DB) Os04g0376300, (RAP-DB) Os06g0185100, (RAP-DB) Os07g0170000, Os07g0170033, (RAP-DB) Os07g0561500, (RAP-DB) Os10g0456100, (RAP-DB) Os12g0242700.
* (3R)-3-Hydroxyacyl-[acyl-carrier protein] <=> trans-2,3-Dehydroacyl-[acyl-carrier protein]. (3R)-3-Hydroxyacyl-[acyl-carrier protein] <=> trans-2,3-Dehydroacyl-[acyl-carrier protein] + H2O (R10208, EC 4.2.1.59). Catalysed by 3-hydroxyacyl-[acyl-carrier-protein] dehydratase: (RAP-DB) Os05g0435700, (RAP-DB) Os08g0225000.
* trans-2,3-Dehydroacyl-[acyl-carrier protein] <=> Acyl-[acyl-carrier protein]. Acyl-[acyl-carrier protein] + NAD+ <=> trans-2,3-Dehydroacyl-[acyl-carrier protein] + NADH + H+ (R01403, EC 1.3.1.9). Catalysed by enoyl-[acyl-carrier protein] reductase I: (RAP-DB) Os08g0327400, (RAP-DB) Os09g0277800.
* trans-2,3-Dehydroacyl-[acyl-carrier protein] <=> Acyl-[acyl-carrier protein]. Acyl-[acyl-carrier protein] + NADP+ <=> trans-2,3-Dehydroacyl-[acyl-carrier protein] + NADPH + H+ (R01404, EC 1.3.1.10, 1.3.1.-). Catalysed by enoyl-[acyl-carrier protein] reductase I: (RAP-DB) Os08g0327400, (RAP-DB) Os09g0277800; mitochondrial enoyl-[acyl-carrier protein] reductase / trans-2-enoyl-CoA reductase: Os11g0102500, Os12g0102100.
* Hexadecanoyl-[acp] + Malonyl-[acyl-carrier protein] => 3-Oxostearoyl-[acp]. Hexadecanoyl-[acp] + Malonyl-[acyl-carrier protein] <=> 3-Oxostearoyl-[acp] + Acyl-carrier protein + CO2 (R07762, EC 2.3.1.179). Catalysed by 3-oxoacyl-[acyl-carrier-protein] synthase II: (RAP-DB) Os02g0196900, (RAP-DB) Os04g0445700, (RAP-DB) Os06g0196600, (RAP-DB) Os07g0616200.
* 3-Oxostearoyl-[acp] <=> (3R)-3-Hydroxyoctadecanoyl-[acyl-carrier protein]. 3-Oxostearoyl-[acp] + NADPH + H+ <=> (3R)-3-Hydroxyoctadecanoyl-[acyl-carrier protein] + NADP+ (R07763, EC 1.1.1.100). Catalysed by 3-oxoacyl-[acyl-carrier protein] reductase: (RAP-DB) Os03g0748100, (RAP-DB) Os04g0376300, (RAP-DB) Os06g0185100, (RAP-DB) Os07g0170000, Os07g0170033, (RAP-DB) Os07g0561500, (RAP-DB) Os10g0456100, (RAP-DB) Os12g0242700.
* (3R)-3-Hydroxyoctadecanoyl-[acyl-carrier protein] <=> (2E)-Octadecenoyl-[acp]. (3R)-3-Hydroxyoctadecanoyl-[acyl-carrier protein] <=> (2E)-Octadecenoyl-[acp] + H2O (R07764, EC 2.3.1.-, 4.2.1.-). Catalysed by 3-hydroxyacyl-[acyl-carrier-protein] dehydratase: (RAP-DB) Os05g0435700, (RAP-DB) Os08g0225000.
* (2E)-Octadecenoyl-[acp] <=> Octadecanoyl-[acyl-carrier protein]. (2E)-Octadecenoyl-[acp] + NADH + H+ <=> Octadecanoyl-[acyl-carrier protein] + NAD+ (R07765, EC 1.3.1.9). Catalysed by enoyl-[acyl-carrier protein] reductase I: (RAP-DB) Os08g0327400, (RAP-DB) Os09g0277800.
* Octadecanoyl-[acyl-carrier protein] => Oleoyl-[acyl-carrier protein]. Octadecanoyl-[acyl-carrier protein] + 2 Reduced ferredoxin + Oxygen + 2 H+ <=> Oleoyl-[acyl-carrier protein] + 2 Oxidized ferredoxin + 2 H2O (R03370, EC 1.14.19.2). Catalysed by acyl-[acyl-carrier protein] desaturase: Os01g0880800, Os01g0919900, Os02g0504800, Os03g0423300, Os04g0379900, Os08g0199400, Os08g0200100.
* Oleoyl-[acyl-carrier protein] => (9Z)-Octadecenoic acid. Oleoyl-[acyl-carrier protein] + H2O <=> Acyl-carrier protein + (9Z)-Octadecenoic acid (R02814, EC 3.1.2.14). Catalysed by fatty acyl-ACP thioesterase A: Os09g0505300.
* Octadecanoyl-[acyl-carrier protein] => Octadecanoic acid. Octadecanoyl-[acyl-carrier protein] + H2O <=> Acyl-carrier protein + Octadecanoic acid (R08163, EC 3.1.2.14). Catalysed by fatty acyl-ACP thioesterase A: Os09g0505300.
* Octanoyl-[acp] => Octanoic acid. Octanoyl-[acp] + H2O <=> Acyl-carrier protein + Octanoic acid (R08157, EC 3.1.2.21). Catalysed by fatty acyl-ACP thioesterase B: Os02g0644700, Os06g0143400, Os06g0596300, Os11g0659500.
* Decanoyl-[acp] => Decanoic acid. Decanoyl-[acp] + H2O <=> Acyl-carrier protein + Decanoic acid (R08158, EC 3.1.2.21). Catalysed by fatty acyl-ACP thioesterase B: Os02g0644700, Os06g0143400, Os06g0596300, Os11g0659500.
* Dodecanoyl-[acyl-carrier protein] => Dodecanoic acid. Dodecanoyl-[acyl-carrier protein] + H2O <=> Acyl-carrier protein + Dodecanoic acid (R04014, EC 3.1.2.14, 3.1.2.21). Catalysed by fatty acyl-ACP thioesterase B: Os02g0644700, Os06g0143400, Os06g0596300, Os11g0659500.
* Tetradecanoyl-[acp] => Tetradecanoic acid. Tetradecanoyl-[acp] + H2O <=> Acyl-carrier protein + Tetradecanoic acid (R08159, EC 3.1.2.14). Catalysed by fatty acyl-ACP thioesterase B: Os02g0644700, Os06g0143400, Os06g0596300, Os11g0659500.
* Hexadecanoyl-[acp] => Hexadecanoic acid. Hexadecanoyl-[acp] + H2O <=> Acyl-carrier protein + Hexadecanoic acid (R01706, EC 3.1.2.14). Catalysed by fatty acyl-ACP thioesterase B: Os02g0644700, Os06g0143400, Os06g0596300, Os11g0659500.
* Hexadecanoyl-[acp] => Hexadecenoyl-[acyl-carrier protein]. Hexadecanoyl-[acp] + 2 Reduced ferredoxin + Oxygen + 2 H+ <=> Hexadecenoyl-[acyl-carrier protein] + 2 Oxidized ferredoxin + 2 H2O (R08161, EC 1.14.19.2). Catalysed by acyl-[acyl-carrier protein] desaturase: Os01g0880800, Os01g0919900, Os02g0504800, Os03g0423300, Os04g0379900, Os08g0199400, Os08g0200100.
* Hexadecenoyl-[acyl-carrier protein] => (9Z)-Hexadecenoic acid. Hexadecenoyl-[acyl-carrier protein] + H2O <=> Acyl-carrier protein + (9Z)-Hexadecenoic acid (R08162, EC 3.1.2.14). Catalysed by fatty acyl-ACP thioesterase A: Os09g0505300.
* Long-chain fatty acid => Long-chain acyl-CoA. ATP + Long-chain fatty acid + CoA <=> AMP + Diphosphate + Long-chain acyl-CoA (R00390, EC 6.2.1.3). Catalysed by long-chain-fatty-acid---CoA ligase: Os01g0655800, Os01g0681200, Os03g0845500, Os05g0132100, Os05g0317200, Os06g0158000, Os11g0147000, Os11g0169800, Os11g0558300, Os12g0143900, Os12g0168700.
* Malonate => Malonyl-CoA. ATP + Malonate + CoA <=> AMP + Diphosphate + Malonyl-CoA (R12300, EC 6.2.1.76, 6.2.1.-). Catalysed by malonyl-CoA/methylmalonyl-CoA synthetase: Os01g0761300.
* Long-chain acyl-[acyl-carrier protein] => Long-chain fatty acid. Long-chain acyl-[acyl-carrier protein] + H2O <=> Acyl-carrier protein + Long-chain fatty acid (R12329, EC 3.1.2.14, 3.1.2.21). Catalysed by fatty acyl-ACP thioesterase B: Os02g0644700, Os06g0143400, Os06g0596300, Os11g0659500; fatty acyl-ACP thioesterase A: Os09g0505300.

[Other genes on the map]
* Os03g0352800: Similar to Acyl carrier protein 1 (EC 1.6.5.3) (EC 1.6.99.3) [K03955]
* Os05g0377000: Similar to Acyl carrier protein (ACP) [K03955]
* Os07g0222800: Acyl carrier protein-like protein [K03955]

[Modules complete in this genome]
* beta-Oxidation, acyl-CoA synthesis (M00086)
* Fatty acid biosynthesis, elongation (M00083)
